One subsystem of AGORA2 Campylobacter jejuni subsp jejuni IA3902, a genome-scale metabolic model of Campylobacter jejuni subsp jejuni IA3902, version 2.01: 28 reactions and 30 genes.

1. 1-Pyrroline-4-hydroxy-2-carboxylate aminohydrolase (decyclizing), EC 3.5.4.22
   1-Pyrroline-4-hydroxy-2-carboxylate + H2O + H+ <=> 2,5-Dioxopentanoate + Ammonium  (cytosol)
   Genes: CJSA_RS08000

2. 5-deoxyadenosine nuclosidase
   5-Deoxyadenosine + H2O => 5-deoxyribose + Adenine  (cytosol)

3. acetylglutamate kinase, EC 2.7.2.8
   N-acetyl-L-glutamate(2-) + ATP => N-acetyl-L-gamma-glutamyl phosphate(3-) + ADP  (cytosol)
   Genes: 567106.3.222_2.peg

4. N-acetylornithine carbamoyltransferase, EC 2.1.3.9
   N(2)-acetyl-L-ornithine + Carbamoyl phosphate => N-Acetyl-L-citrulline + phosphate  (cytosol)
   Genes: CJSA_RS08115 or WP_002858130.1

5. acetylornithine transaminase, EC 2.6.1.11
   N(2)-acetyl-L-ornithine + 2-Oxoglutarate <=> 2-acetamido-5-oxopentanoate + L-glutamate  (cytosol)
   Genes: 567106.3.221_7.peg

6. glutamate 5-kinase, EC 2.7.2.11
   ATP + L-glutamate => ADP + L-Glutamate 5-phosphate  (cytosol)
   Genes: 567106.3.95.peg

7. Glutamate-5-semialdehyde dehydrogenase, reversible, EC 1.2.1.41
   L-Glutamate 5-phosphate + H+ + NADPH <=> L-Glutamate 5-semialdehyde + NADP+ + phosphate  (cytosol)
   Genes: 567106.3.551.peg

8. Adenosylmethionine Decarboxylase, EC 4.1.1.50
   S-Adenosyl-L-methionine + H+ => S-Adenosylmethioninamine + CO2  (cytosol)

9. allophanate hydrolase, EC 3.5.1.54
   Allophanate + H2O + 3 H+ => 2 CO2 + 2 Ammonium  (cytosol)
   Genes: (WP_002858255.1 or WP_002851148.1) or (CJSA_RS07605 and CJSA_RS07610)

10. amidase, EC 3.5.1.4
   4-Guanidinobutanamide + H2O => 4-Guanidinobutanoate + Ammonium  (cytosol)
   Genes: CJSA_RS04720

11. L-Arginine:glycine amidinotransferase
   4-Aminobutanoate + L-arginine <=> 4-Guanidinobutanoate + Ornithine  (cytosol)
   Genes: WP_002851728.1 or CJSA_RS01375

12. amidase, EC 3.5.1.4
   H2O + 2-Phenylacetamide => Ammonium + phenylacetate  (cytosol)
   Genes: CJSA_RS04720

13. amidase, EC 3.5.1.4
   Acetamide + H2O => Acetate + Ammonium  (cytosol)
   Genes: CJSA_RS04720

14. amidase, EC 3.5.1.4
   Acrylamide + H2O => acrylate + Ammonium  (cytosol)
   Genes: CJSA_RS04720

15. arginine decarboxylase, EC 4.1.1.19
   L-arginine + H+ => agmatinium(2+) + CO2  (cytosol)
   Genes: CJSA_RS03795 or WP_010891885.1

16. Agmantine deiminase, EC 3.5.3.12
   agmatinium(2+) + H2O => N-Carbamoylputrescine + Ammonium  (cytosol)
   Genes: CJSA_RS04730

17. N-Carbamoylputrescine amidase, EC 3.5.1.53
   H2O + 2 H+ + N-Carbamoylputrescine => CO2 + Ammonium + Putrescine  (cytosol)

18. Creatinine iminohydrolase
   creatinine + H2O + H+ <=> N-Methylhydantoin + Ammonium  (cytosol)
   Genes: CJSA_RS04955 or CJSA_RS02870 or WP_002853056.1

19. L-Erythro-4-Hydroxyglutamate:2-Oxoglutarate Aminotransferase, EC 2.6.1.1
   2-Oxoglutarate + erythro-4-hydroxy-L-glutamate(1-) => 4-hydroxy-2-oxoglutarate(2-) + L-glutamate  (cytosol)
   Genes: WP_002854656.1 or WP_002852601.1 or CJSA_RS03785 or CJSA_RS00760

20. gamma-glutamyl-gamma aminobutyric acid dehydrogenase, EC 1.2.1.-
   gamma-glutamyl-gamma-butyraldehyde + H2O + NADP+ <=> gamma-glutamyl-gamma aminobutyric acid + 2 H+ + NADPH  (cytosol)
   Genes: WP_014516781.1 or CJSA_RS05095

21. Gamma-glutamyl-gamma aminobutyric acid dehydrogenase, NAD, EC 1.2.1.-
   gamma-glutamyl-gamma-butyraldehyde + H2O + NAD+ <=> gamma-glutamyl-gamma aminobutyric acid + 2 H+ + NADH  (cytosol)
   Genes: WP_014516781.1 or CJSA_RS05095

22. Glutathionylspermidine synthetase, EC 6.3.1.8
   ATP + Reduced glutathione + Spermidine => ADP + Glutathionylspermidine + H+ + phosphate  (cytosol)
   Genes: WP_002858689.1

23. methylthioadenosine nucleosidase, EC 3.2.2.16
   5-Methylthioadenosine + H2O => 5-Methylthio-D-ribose + Adenine  (cytosol)

24. L-ProlineNADP+ 5-oxidoreductase, EC 1.5.1.2
   NADP+ + L-proline <=> 1-Pyrroline-5-carboxylate + 2 H+ + NADPH  (cytosol)
   Genes: WP_002868635.1 or CJSA_RS05355

25. L-ProlineNAD+ 5-Oxidoreductase, EC 1.5.1.2, 1.5.99.8
   NAD+ + L-proline => 1-Pyrroline-5-carboxylate + 2 H+ + NADH  (cytosol)
   Genes: WP_002868635.1 or CJSA_RS05355

26. Proline Dehydrogenase, EC 1.5.-.-, 1.5.99.8
   FAD + L-proline => 1-Pyrroline-5-carboxylate + FADH2 + H+  (cytosol)
   Genes: CJSA_RS07425

27. Proline dehydrogenase (trans-4-Hydroxy-L-proline), EC 1.5.99.8
   trans-4-hydroxy-L-proline + FAD <=> L-1-Pyrroline-3-hydroxy-5-carboxylate + FADH2 + H+  (cytosol)
   Genes: CJSA_RS07425

28. urease, EC 3.5.1.5
   H2O + 2 H+ + Urea => CO2 + 2 Ammonium  (cytosol)
   Genes: CJSA_RS04720

Genes: CJSA_RS08000, 567106.3.222_2.peg, CJSA_RS08115, WP_002858130.1, 567106.3.221_7.peg, CJSA_RS04730, WP_002858255.1, WP_002851148.1, CJSA_RS07605, CJSA_RS07610, CJSA_RS04720, WP_002851728.1, CJSA_RS01375, CJSA_RS03795, WP_010891885.1, CJSA_RS04955, CJSA_RS02870, WP_002853056.1, WP_002854656.1, WP_002852601.1, CJSA_RS03785, CJSA_RS00760, 567106.3.551.peg, WP_014516781.1, CJSA_RS05095, 567106.3.95.peg, WP_002858689.1, WP_002868635.1, CJSA_RS05355, CJSA_RS07425

Subsystem: Arginine and proline metabolism